iCN718 strain model 470.1575: Riboflavin metabolism
Organism: Acinetobacter baumannii strain 470.1575
10 reactions and 8 genes.

1. GTP cyclohydrolase II (GTPCII)
   GTP C10H12N5O14P3 + 3 H2O → 2 5 Diamino 6 hydroxy 4 5 phosphoribosylamino pyrimidine C9H14N5O8P + Formate + 2 H+ + Diphosphate  (cytosol)
   Genes: ABAYE0096 or ABAYE0379

2. Diaminohydroxyphosphoribosylaminopyrimidine deaminase (DHPPDA)
   2 5 Diamino 6 hydroxy 4 5 phosphoribosylamino pyrimidine C9H14N5O8P + H2O + H+ → 5-Amino-6-(5'-phosphoribosylamino)uracil + Ammonium  (cytosol)
   Genes: ABAYE3546

3. 5-amino-6-(5-phosphoribosylamino)uracil reductase (APRAUR), EC 1.1.1.193
   5-Amino-6-(5'-phosphoribosylamino)uracil + H+ + NADPH → 5-Amino-6-(5'-phosphoribitylamino)uracil + NADP+  (cytosol)
   Genes: ABAYE3546

4. Pyrimidine phosphatase (PMDPHT), EC 3.1.3.-, 3.1.3.104
   5-Amino-6-(5'-phosphoribitylamino)uracil + H2O → 4-(1-D-Ribitylamino)-5-aminouracil + Phosphate  (cytosol)

5. Riboflavin synthase (RBFSa), EC 2.5.1.78, 2.5.1.9
   4-(1-D-Ribitylamino)-5-aminouracil + 3,4-dihydroxy-2-butanone 4-phosphate → 6,7-Dimethyl-8-(1-D-ribityl)lumazine + 2 H2O + Phosphate  (cytosol)
   Genes: ABAYE0095

6. Riboflavin synthase (RBFSb), EC 2.5.1.9
   2 6,7-Dimethyl-8-(1-D-ribityl)lumazine → 4-(1-D-Ribitylamino)-5-aminouracil + Riboflavin C17H20N4O6  (cytosol)
   Genes: ABAYE3544

7. Riboflavin kinase (RBFK), EC 2.7.1.26
   ATP C10H12N5O13P3 + Riboflavin C17H20N4O6 → ADP C10H12N5O10P2 + FMN C17H19N4O9P + H+  (cytosol)
   Genes: ABAYE3851

8. FMN adenylyltransferase (FMNAT), EC 2.7.7.2
   ATP C10H12N5O13P3 + FMN C17H19N4O9P + H+ → FAD + Diphosphate  (cytosol)
   Genes: ABAYE3851

9. 3,4-Dihydroxy-2-butanone-4-phosphate synthase (DB4PS), EC 4.1.99.12
   D-Ribulose 5-phosphate → 3,4-dihydroxy-2-butanone 4-phosphate + Formate + H+  (cytosol)
   Genes: ABAYE0096 or ABAYE2987

10. Nicotinate-nucleotide dimethylbenzimidazole phosphoribosyltransferase (NNDMBRT), EC 2.4.2.21
   5,6-Dimethylbenzimidazole + Nicotinate D-ribonucleotide → N1-(5-Phospho-alpha-D-ribosyl)-5,6-dimethylbenzimidazole + H+ + Nicotinate  (cytosol)
   Genes: ABAYE1993

Genes: ABAYE0096, ABAYE0379, ABAYE3546, ABAYE2987, ABAYE0095, ABAYE3544, ABAYE3851, ABAYE1993